Path2Models BMID000000140647: Synthesis and degradation of ketone bodies
Organism: Borrelia hermsii (strain DAH)
2 reactions and 2 genes.
The model assigns no subsystems; reactions are grouped by the KEGG pathway of their KEGG reaction, so a group may be only a fragment of its pathway. Arrows are two-way because the pipeline did not curate directions.

1. acetyl-CoA:acetoacetyl-CoA C-acetyltransferase (thioester-hydrolysing, carboxymethyl-forming) (MNXR2982_i), EC 2.3.3.10, 4.1.3.5
   H(+) + CoA + (3S)-3-hydroxy-3-methylglutaryl-CoA(5-) ⇌ acetoacetyl-CoA(4-) + H2O + acetyl-CoA(4-)  (intracellular)
   Genes: BH0683

2. Acetyl-CoA:acetyl-CoA C-acetyltransferase (MNXR341_i), EC 2.3.1.16, 2.3.1.9
   CoA + acetoacetyl-CoA(4-) ⇌ 2 acetyl-CoA(4-)  (intracellular)
   Genes: BH0109